One subsystem of SRR9274680.asm1 (Gibbons-Lab/2021_microbiome_course_data), a genome-scale metabolic model of an organism or community that the file does not name: 4 reactions and 5 genes.
The model file names no subsystems; reactions are grouped by the subsystem or pathway that their identifiers have in BiGG, VMH, KEGG or MetaCyc, so a group may be only a fragment of its pathway.

reaction | equation | compartment | EC | gene rule | PMID
Malic enzyme (NADP) | L-Malate + NADP+ -> CO2 + NADPH + Pyruvate | cytosol | 1.1.1.40 | k141_84_7 | -
Inorganic diphosphatase | H2O + Diphosphate -> H+ + 2 Phosphate | cytosol | 3.6.1.1 | k141_11_46 or k141_16_98 or k141_43_8 | -
Inorganic triphosphatase | H2O + Inorganic triphosphate -> H+ + Phosphate + Diphosphate | cytosol | 3.6.1.25 | k141_11_46 or k141_43_8 | -
Phosphoenolpyruvate carboxylase | CO2 + H2O + Phosphoenolpyruvate -> H+ + Oxaloacetate + Phosphate | cytosol | 4.1.1.31 | k141_69_41 | -

Genes: k141_84_7, k141_11_46, k141_16_98, k141_43_8, k141_69_41

Subsystem: Anaplerotic Reactions